Cell Envelope Biosynthesis in an organism or community that the file does not name
Subsystem of SRR9222196.asm1 (Gibbons-Lab/2021_microbiome_course_data), a genome-scale metabolic model of an organism or community that the file does not name. It holds 43 reactions and 26 genes.
The model file names no subsystems; reactions are grouped by the subsystem or pathway that their identifiers have in BiGG, VMH, KEGG or MetaCyc, so a group may be only a fragment of its pathway.

- (R)-3-Hydroxyoctanoyl-[acyl-carrier protein] => H2O + Trans-Oct-2-enoyl-[acyl-carrier protein] in the cytosol. 3-hydroxyacyl-[acyl-carrier-protein] dehydratase (n-C8:0) (EC 2.3.1.-, 2.3.1.85, 2.3.1.86, 4.2.1.58, 4.2.1.59, 4.2.1.61), encoded by k141_16_58.
- H+ + NADH + Trans-Oct-2-enoyl-[acyl-carrier protein] => NAD+ + Octanoyl-ACP (n-C8:0ACP) in the cytosol. Enoyl-[acyl-carrier-protein] reductase (NADH) (n-C8:0) (EC 2.3.1.-), encoded by k141_47_211.
- H2O + Octanoyl-ACP (n-C8:0ACP) => Acyl carrier protein + H+ + Octanoate (n-C8:0) in the cytosol. Fatty-acyl-ACP hydrolase (EC 3.1.2.21), no gene assigned.
- Acyl carrier protein + ATP + Tetradecenoate (n-C14:1) => AMP + Diphosphate + Cis-tetradec-7-enoyl-[acyl-carrier protein] (n-C14:1) in the cytosol. Acyl-[acyl-carrier-protein] synthetase  (n-C14:1) (EC 6.2.1.20), encoded by k141_47_124.
- H2O + Cis-tetradec-7-enoyl-[acyl-carrier protein] (n-C14:1) => Acyl carrier protein + H+ + Tetradecenoate (n-C14:1) in the cytosol. Fatty-acyl-ACP hydrolase (EC 3.1.2.14), encoded by k141_44_40.
- Acyl carrier protein + ATP + Hexadecenoate (n-C16:1) => AMP + Cis-hexadec-9-enoyl-[acyl-carrier protein] (n-C16:1) + Diphosphate in the cytosol. Acyl-[acyl-carrier-protein] synthetase  (n-C16:1), encoded by k141_47_124.
- H2O + Cis-hexadec-9-enoyl-[acyl-carrier protein] (n-C16:1) => Acyl carrier protein + H+ + Hexadecenoate (n-C16:1) in the cytosol. Fatty-acyl-ACP hydrolase (EC 3.1.2.14), encoded by k141_44_40.
- Acyl carrier protein + ATP + Dodecanoate (n-C12:0) => AMP + Dodecanoyl-ACP (n-C12:0ACP) + Diphosphate in the cytosol. Acyl-[acyl-carrier-protein] synthetase  (n-C12:0) (EC 6.2.1.), encoded by k141_47_124.
- Dodecanoyl-ACP (n-C12:0ACP) + H2O => Acyl carrier protein + Dodecanoate (n-C12:0) + H+ in the cytosol. Fatty-acyl-ACP hydrolase (EC 3.1.2.21), encoded by k141_44_40.
- Acyl carrier protein + ATP + Octanoate (n-C8:0) => AMP + Octanoyl-ACP (n-C8:0ACP) + Diphosphate in the cytosol. Acyl-[acyl-carrier-protein] synthetase  (n-C8:0) (EC 6.2.1.), encoded by k141_47_124.
- 2 D-Alanine + ATP <=> ADP + D-Alanyl-D-alanine + H+ + Phosphate in the cytosol. D-alanine-D-alanine ligase (reversible) (EC 6.3.2.4), encoded by k141_15_47.
- D-Alanyl-D-alanine + ATP + UDP-N-acetylmuramoyl-L-alanyl-D-gamma-glutamyl-meso-2,6-diaminopimelate => ADP + H+ + Phosphate + UDP-N-acetylmuramoyl-L-alanyl-D-glutamyl-meso-2,6-diaminopimeloyl-D-alanyl-D-alanine in the cytosol. UDP-N-acetylmuramoyl-L-alanyl-D-glutamyl-meso-2,6-diaminopimeloyl-D-alanyl-D-alanine synthetase (EC 6.3.2.10), encoded by k141_15_52.
- Undecaprenyl phosphate + UDP-N-acetylmuramoyl-L-alanyl-D-glutamyl-meso-2,6-diaminopimeloyl-D-alanyl-D-alanine => Undecaprenyl-diphospho-N-acetylmuramoyl-L-alanyl-D-glutamyl-meso-2,6-diaminopimeloyl-D-alanyl-D-alanine + UMP in the cytosol. Phospho-N-acetylmuramoyl-pentapeptide-transferase (meso-2,6-diaminopimelate) (EC 2.7.8.13), encoded by k141_15_51.
- UDP-N-acetyl-D-glucosamine + Undecaprenyl-diphospho-N-acetylmuramoyl-L-alanyl-D-glutamyl-meso-2,6-diaminopimeloyl-D-alanyl-D-alanine => H+ + Undecaprenyl-diphospho-N-acetylmuramoyl-(N-acetylglucosamine)-L-ala-D-glu-meso-2,6-diaminopimeloyl-D-ala-D-ala + UDP in the cytosol. UDP-N-acetylglucosamine-N-acetylmuramyl-(pentapeptide)pyrophosphoryl-undecaprenol N-acetylglucosamine transferase (EC 2.4.1.227), encoded by k141_15_49.
- ATP [cytosol] + CoA [cytosol] + Decanoate (n-C10:0) [periplasm] + H+ [periplasm] => AMP [cytosol] + Decanoyl-CoA (n-C10:0CoA) [cytosol] + H+ [cytosol] + Diphosphate [cytosol]. Fatty-acid-CoA ligase (decanoate transport via vectoral Co-A coupling), encoded by k141_37_215 or k141_37_288.
- ATP [cytosol] + CoA [cytosol] + Dodecanoate (n-C12:0) [periplasm] + H+ [periplasm] => AMP [cytosol] + Dodecanoyl-CoA (n-C12:0CoA) [cytosol] + H+ [cytosol] + Diphosphate [cytosol]. Fatty-acid-CoA ligase (dodecanoate transport via vectoral Co-A coupling), encoded by k141_37_215 or k141_37_288.
- Dodecanoyl-CoA (n-C12:0CoA) + H2O => CoA + Dodecanoate (n-C12:0) + H+ in the cytosol. Fatty-acid-CoA thioesterase (dodecanoate) (EC 3.1.2.2), no gene assigned.
- ATP [cytosol] + CoA [cytosol] + H+ [periplasm] + Tetradecanoate (n-C14:0) [periplasm] => AMP [cytosol] + H+ [cytosol] + Diphosphate [cytosol] + Tetradecanoyl-CoA (n-C14:0CoA) [cytosol]. Fatty-acid-CoA ligase (tetradecanoate transport via vectoral Co-A coupling), encoded by k141_37_215 or k141_37_288.
- H2O + Tetradecanoyl-CoA (n-C14:0CoA) => CoA + H+ + Tetradecanoate (n-C14:0) in the cytosol. Fatty-acid-CoA thioesterase (tetradecanoate) (EC 3.1.2.2), encoded by k141_16_15.
- ATP [cytosol] + CoA [cytosol] + H+ [periplasm] + Tetradecenoate (n-C14:1) [periplasm] => AMP [cytosol] + H+ [cytosol] + Diphosphate [cytosol] + Tetradecenoyl-CoA (n-C14:1CoA) [cytosol]. Fatty-acid-CoA ligase (tetradecenoate transport via vectoral Co-A coupling), encoded by k141_37_215 or k141_37_288.
- ATP [cytosol] + CoA [cytosol] + H+ [periplasm] + Hexadecanoate (n-C16:0) [periplasm] => AMP [cytosol] + H+ [cytosol] + Palmitoyl-CoA (n-C16:0CoA) [cytosol] + Diphosphate [cytosol]. Fatty-acid-CoA ligase (hexadecanoate transport via vectoral Co-A coupling), encoded by k141_37_215 or k141_37_288.
- H2O + Palmitoyl-CoA (n-C16:0CoA) => CoA + H+ + Hexadecanoate (n-C16:0) in the cytosol. Fatty-acid-CoA thioesterase (hexadecanoate) (EC 3.1.2.2, 3.1.2.22), encoded by k141_16_15.
- ATP [cytosol] + CoA [cytosol] + H+ [periplasm] + Hexadecenoate (n-C16:1) [periplasm] => AMP [cytosol] + H+ [cytosol] + Hexadecenoyl-CoA (n-C16:1CoA) [cytosol] + Diphosphate [cytosol]. Fatty-acid-CoA ligase (hexadecenoate transport via vectoral Co-A coupling), encoded by k141_37_215 or k141_37_288.
- H2O + Hexadecenoyl-CoA (n-C16:1CoA) => CoA + H+ + Hexadecenoate (n-C16:1) in the cytosol. Fatty-acid-CoA thioesterase (hexadecenoate), encoded by k141_16_15.
- ATP [cytosol] + CoA [cytosol] + H+ [periplasm] + Octadecanoate (n-C18:0) [periplasm] => AMP [cytosol] + H+ [cytosol] + Diphosphate [cytosol] + Stearoyl-CoA (n-C18:0CoA) [cytosol]. Fatty-acid-CoA ligase (octadecanoate transport via vectoral Co-A coupling), encoded by k141_37_215 or k141_37_288.
- ATP [cytosol] + CoA [cytosol] + H+ [periplasm] + Octadecenoate (n-C18:1) [periplasm] => AMP [cytosol] + H+ [cytosol] + Octadecenoyl-CoA (n-C18:1CoA) [cytosol] + Diphosphate [cytosol]. Fatty-acid-CoA ligase (octadecenoate transport via vectoral Co-A coupling), encoded by k141_37_215 or k141_37_288.
- ATP [cytosol] + CoA [cytosol] + H+ [periplasm] + Hexanoate (n-C6:0) [periplasm] => AMP [cytosol] + H+ [cytosol] + Hexanoyl-CoA (n-C6:0CoA) [cytosol] + Diphosphate [cytosol]. Fatty-acid-CoA ligase (hexanoate transport via vectoral Co-A coupling), encoded by k141_37_215 or k141_37_288.
- ATP [cytosol] + CoA [cytosol] + H+ [periplasm] + Octanoate (n-C8:0) [periplasm] => AMP [cytosol] + H+ [cytosol] + Octanoyl-CoA (n-C8:0CoA) [cytosol] + Diphosphate [cytosol]. Fatty-acid-CoA ligase (octanoate transport via vectoral Co-A coupling), encoded by k141_37_215 or k141_37_288.
- Acetyl-CoA + D-Glucosamine 1-phosphate => N-Acetyl-D-glucosamine 1-phosphate + CoA + H+ in the cytosol. Glucosamine-1-phosphate N-acetyltransferase (EC 2.3.1.157, 2.3.1.4), encoded by k141_16_11.
- N-Acetyl-D-glucosamine 1-phosphate + H+ + UTP => Diphosphate + UDP-N-acetyl-D-glucosamine in the cytosol. UDP-N-acetylglucosamine diphosphorylase (EC 2.7.7.23), encoded by k141_16_11.
- Phosphoenolpyruvate + UDP-N-acetyl-D-glucosamine => Phosphate + UDP-N-acetyl-3-O-(1-carboxyvinyl)-D-glucosamine in the cytosol. UDP-N-acetylglucosamine 1-carboxyvinyltransferase (EC 2.5.1.7), encoded by k141_16_38.
- H+ + NADPH + UDP-N-acetyl-3-O-(1-carboxyvinyl)-D-glucosamine => NADP+ + UDP-N-acetylmuramate in the cytosol. UDP-N-acetylenolpyruvoylglucosamine reductase (EC 1.3.1.98), encoded by k141_15_5 or k141_37_164.
- L-Alanine + ATP + UDP-N-acetylmuramate => ADP + H+ + Phosphate + UDP-N-acetylmuramoyl-L-alanine in the cytosol. UDP-N-acetylmuramoyl-L-alanine synthetase (EC 6.3.2.8), encoded by k141_15_48.
- ATP + D-Glutamate + UDP-N-acetylmuramoyl-L-alanine => ADP + H+ + Phosphate + UDP-N-acetylmuramoyl-L-alanyl-D-glutamate in the cytosol. UDP-N-acetylmuramoyl-L-alanyl-D-glutamate synthetase (EC 6.3.2.9), encoded by k141_15_50.
- Meso-2,6-Diaminoheptanedioate + ATP + UDP-N-acetylmuramoyl-L-alanyl-D-glutamate => ADP + H+ + Phosphate + UDP-N-acetylmuramoyl-L-alanyl-D-gamma-glutamyl-meso-2,6-diaminopimelate in the cytosol. UDP-N-acetylmuramoyl-L-alanyl-D-glutamyl-meso-2,6-diaminopimelate synthetase (EC 6.3.2.13), encoded by k141_15_53.
- D-Glucose 1-phosphate + H+ + UTP => Diphosphate + UDPglucose in the cytosol. UTP-glucose-1-phosphate uridylyltransferase (irreversible) (EC 2.7.7.64, 2.7.7.9), encoded by k141_23_22.
- D-Fructose 6-phosphate + L-Glutamine => D-Glucosamine 6-phosphate + L-Glutamate in the cytosol. Glutamine-fructose-6-phosphate transaminase (EC 2.6.1.16), encoded by k141_12_51.
- D-Glucosamine 1-phosphate <=> D-Glucosamine 6-phosphate in the cytosol. Phosphoglucosamine mutase (EC 5.4.2.10), encoded by k141_12_50.
- D-Glutamate <=> L-Glutamate in the cytosol. Glutamate racemase (EC 5.1.1.3), encoded by k141_42_33.
- H2O + Undecaprenyl diphosphate => H+ + Phosphate + Undecaprenyl phosphate in the cytosol. Undecaprenyl-diphosphatase, encoded by k141_13_138 or k141_28_51.
- H2O + Undecaprenyl diphosphate => H+ + Phosphate + Undecaprenyl phosphate in the extracellular space. Undecaprenyl-diphosphatase (periplasm), encoded by k141_13_138.
- GDP-D-mannose + H2O => GMP + 2 H+ + D-Mannose 1-phosphate in the cytosol. GDP-mannose phyrophosphatase (EC 3.6.1.-, 3.6.1.21), no gene assigned.
- GDP + H+ + D-Mannose 1-phosphate => GDP-D-mannose + Phosphate in the cytosol. Mannose-1-phosphate guanylyltransferase (GDP) (EC 2.7.7.22), encoded by k141_18_4 or k141_47_570.

Genes: k141_16_58, k141_47_124, k141_15_47, k141_47_211, k141_44_40, k141_16_15, k141_37_215, k141_37_288, k141_16_11, k141_23_22, k141_12_51, k141_42_33, k141_18_4, k141_47_570, k141_15_51, k141_12_50, k141_15_53, k141_16_38, k141_15_49, k141_15_50, k141_15_48, k141_15_5, k141_37_164, k141_13_138, k141_28_51, k141_15_52